A KEGG organism pathway
Organism: Lactobacillus amylovorus GRL1118 (Prokaryotes > Bacteria > Bacilli > Lactobacillus)
Projected from a reference pathway through KEGG orthologs, so not all of it need apply to this organism.

Reactions
  L-Leucine <=> 4-Methyl-2-oxopentanoate. L-Leucine + 2-Oxoglutarate <=> 4-Methyl-2-oxopentanoate + L-Glutamate (R01090, EC 2.6.1.42). Catalysed by branched-chain amino acid aminotransferase: LAB52_06900.
  Acetyl-CoA <=> Acetoacetyl-CoA. 2 Acetyl-CoA <=> CoA + Acetoacetyl-CoA (R00238, EC 2.3.1.9). Catalysed by acetyl-CoA C-acetyltransferase: LAB52_03095.
  Acetyl-CoA + Acetoacetyl-CoA => (S)-3-Hydroxy-3-methylglutaryl-CoA. (S)-3-Hydroxy-3-methylglutaryl-CoA + CoA <=> Acetyl-CoA + H2O + Acetoacetyl-CoA (R01978, EC 2.3.3.10). Catalysed by hydroxymethylglutaryl-CoA synthase: LAB52_03105.
  L-Valine <=> 3-Methyl-2-oxobutanoic acid. L-Valine + 2-Oxoglutarate <=> 3-Methyl-2-oxobutanoic acid + L-Glutamate (R01214, EC 2.6.1.42). Catalysed by branched-chain amino acid aminotransferase: LAB52_06900.
  L-Isoleucine <=> (S)-3-Methyl-2-oxopentanoic acid. L-Isoleucine + 2-Oxoglutarate <=> (S)-3-Methyl-2-oxopentanoic acid + L-Glutamate (R02199, EC 2.6.1.42). Catalysed by branched-chain amino acid aminotransferase: LAB52_06900.

Name of this pathway: Valine, leucine and isoleucine degradation - Lactobacillus amylovorus GRL1118
KEGG pathway lay00280
Class: Metabolism > Amino acid metabolism
